Published model iHD666_fixed: genome-scale metabolic model of an organism that the file does not name

The model has 1373 reactions, 732 metabolites and 0 genes. Metabolites by compartment: cell 732.

Subsystems (reactions, genes):
- Reactions with no subsystem: 1205, 0
- Exchange and demand reactions: 168, 0

Biomass reaction GROWTH: 1.51453 13GLUCAN + 19 ATP + 0.40759 CHIT + 0.00147 CLm + 0.00015 COA + 0.00131 DAGLY + 0.01218 DGDG + 0.02836 DNA + 0.04153 ERGOST + 0.00212 GLYCOGEN + 0.08952 GL + 0.00089 LPC + 0.0028 LPE + 0.00115 MAGLY + 0.05343 MGDG + 0.21333 MNT + 0.01152 PC + 0.02457 PE + 0.00029 PS + 3.50075 Protein + 0.18259 RNA + 0.00428 TAGLY + 0.00015 THF + 0.0083 ZYMST => 19 ADP + 19 PI